Pantothenate and CoA biosynthesis in Komagataella pastoris
Subsystem of Pichia pastoris (Fxe/biomodels), a genome-scale metabolic model of Komagataella pastoris. It holds 11 reactions.

reaction | equation | compartment | EC | gene rule | PMID
2,3-Dihydroxy-3-methylbutanoate:NADP+ oxidoreductase (isomerizing) | H+ + 2-Acetolactate + NADPH → NADP+ + 2,3-Dihydroxy-3-methylbutanoate | mitochondria | - | - | -
2,3-Dihydroxy-3-methylbutanoate hydro-lyase | 2,3-Dihydroxy-3-methylbutanoate → H2O + 3-Methyl-2-oxobutanoic acid | mitochondria | - | - | -
5,10-Methylenetetrahydrofolate:3-methyl-2-oxobutanoate | H2O + 3-Methyl-2-oxobutanoic acid + 5,10-Methylenetetrahydrofolate → Tetrahydrofolate + 2-Dehydropantoate | cytoplasm | - | - | -
(R)-Pantoate:NADP+ 2-oxidoreductase | H+ + NADPH + 2-Dehydropantoate → NADP+ + (R)-Pantoate | cytoplasm | - | - | -
ATP:pantothenate 4'-phosphotransferase | ATP + Pantothenate → ADP + D-4'-Phosphopantothenate | cytoplasm | - | - | -
(R)-4'-Phosphopantothenate:L-cysteine ligase | ATP + L-Cysteine + D-4'-Phosphopantothenate → Diphosphate + AMP + (R)-4'-Phosphopantothenoyl-L-cysteine | cytoplasm | - | - | -
N-[(R)-4'-Phosphopantothenoyl]-L-cysteine carboxy-lyase | (R)-4'-Phosphopantothenoyl-L-cysteine → CO2 + Pantetheine 4'-phosphate | cytoplasm | - | - | -
Dephospho-CoA nucleotidohydrolase | ATP + Pantetheine 4'-phosphate → Diphosphate + Dephospho-CoA | cytoplasm | - | - | -
ATP:dephospho-CoA 3'-phosphotransferase | ATP + Dephospho-CoA → ADP + CoA | cytoplasm | - | - | -
CoA:apo-[acyl-carrier-protein] pantetheinephosphotransferase | CoA + Apo-[acyl-carrier-protein] → Adenosine 3',5'-bisphosphate + Acyl-carrier protein | cytoplasm | - | - | -
[Acyl-carrier-protein] 4'-pantetheine-phosphohydrolase | H2O + Acyl-carrier protein → Pantetheine 4'-phosphate + Apo-[acyl-carrier-protein] | cytoplasm | - | - | -